Exchange and demand reactions in Levilactobacillus brevis
Subsystem of Lactobacillus brevis WK12 (Tjmoutinho/Lactobacillus), a genome-scale metabolic model of Levilactobacillus brevis. It holds 101 reactions.

Boundary reactions, extracellular, both ways: H+; L-methionine R-oxide; Pb; Glycine; L-alanylglycine; ala-L-Thr-L; ala-L-glu-L; Salicin; Cd2+; GLUM; D-Fructose; H2O; Cu2+; Glycerol-3-phosphate; L-Arabinose; D-Mannitol; Cys-Gly; GLCN; NH3; L-Arginine; Ornithine; Ni2+; Maltose; Nicotinamide ribonucleotide; Glycerol; Gly-Met; Phosphate; L-Methionine; Choline sulfate; Zn2+; Choline; ala-L-asp-L; D-Glucose; Sucrose; Dulcose; Gly-Phe; D-Serine; L-Glutamate; GABA; L-Serine; Xylose; D-Methionine; L-Aspartate; N-Acetyl-D-glucosamine; Butyro-betaine; Gly-Cys; Ursin; XAN; Gly-Gln; Allantoin; Riboflavin; Sorbitol; D-Alanine; Galactose; Cytosine; Mg; D-Mannose; Thiamin; L-Lysine; BET; Gly-Tyr; fe3; Na+; Mn2+; Co2+; ARSENOBETAINE; L-Methionine S-oxide; Hg2+; Ala-Leu; gly-asp-L; TRHL; HYXN; crotonobetaine; gly-pro-L; Gly-Leu; O2; gly-glu-L; Ala-Gln; Uracil; L-Glutamine; met-L-ala-L; gly-asn-L; K+; LACT; Ala-His; CO2; Folate; Palmitate; meso-2,6-Diaminopimelate; Heme; Cl-; Putrescine; L-Isoleucine; Spermidine; L-Tryptophan; Ca2+; ocdca; L-Valine; PAN; Menaquinone 7.

Boundary reactions, cytosol, both ways: Biomass.